Cardiolipin Biosynthesis CL(10:0/14:0/20:1(11Z)/22:1(11Z)) (SMP0003406, PW004204)

Organism: Saccharomyces cerevisiae
Category: Metabolite Pathway / Metabolic

Summary:
The biosynthesis of cardiolipin (CL) begins in the endoplasmic reticulum. Glycerone phosphate interacts with an NADPH resulting in the release of NADP and glycerol 3-phosphate. Glycerol 3-phosphate reacts with glycerol-3-phosphate O-acyltransferase resulting in the release of 1-acyl-sn-glycerol 3-phosphate (lysophosphatidic acid or LysoPA). The resulting compound reacts with an acyl-CoA via lysophosphatidate acyltransferase, resulting in the release of a phosphatidic acid (PA or 1,2-diacyl-sn-glycerol 3-phosphate). Phosphatidic acid is transported to the mitochondrial outer membrane. Once in, it gets transported into the mitochondrial inner membrane. The phosphatidic acid reacts with cytidine triphosphate through a phosphatidate cytidyltransferase resulting in the release of a CDP-diacylglycerol (CDP-DG). The resulting compound reacts with a glycerol 3-phosphate through a CDP-diacylglycerol-glycerol-3-phosphate 3-phosphatidyltransferase resulting in the release of cytidine monophosphate and phosphatidylglycerophosphate (PGP). PGP reacts with phosphatidylglycerophosphatase GEP4 resulting in the release of phosphatidylglycerol (PG). PG reacts with a CDP-DG through a cardiolipin synthase resulting in the release of CL and cytidine monophosphate. Cardiolipin remodelling begins with the removal of an acyl chain to form 1-monolysocardiolipin (1-MLCL) via the lipase Cld1p. This is followed by the enzyme Taz1p transferring an acyl chain from a phospholipid (e.g. phosphatidylcholine) to reform cardiolipin.

Proteins:
Glycerol-3-phosphate O-acyltransferase 2 (GPT2, P36148); Glycerol-3-phosphate O-acyltransferase 1 (SCT1, P32784); acyl-CoA:lyso-phospholipid acyltransferase (ALE1, Q08548); Probable 1-acyl-sn-glycerol-3-phosphate acyltransferase (SLC1, P33333); Lipase 4 (TGL4, P36165); Lysophosphatidic acid:oleoyl-CoA acyltransferase 1 (LOA1, Q06508); Lipase 5 (TGL5, Q12043); CDP-diacylglycerol--glycerol-3-phosphate 3-phosphatidyltransferase (PGS1, P25578); Phosphatidate cytidylyltransferase, mitochondrial (TAM41, P53230); Phosphatidylglycerophosphatase GEP4, mitochondrial (GEP4, P38812); Protein UPS1, mitochondrial (UPS1, Q05776); Mitochondrial distribution and morphology protein 34 (MDM34, P53083); Phosphatidate cytidylyltransferase (CDS1, P38221); Mitochondrial distribution and morphology protein 35 (MDM35, O60200); Maintenance of mitochondrial morphology protein 1 (MMM1, P41800); Mitochondrial distribution and morphology protein 10 (MDM10, P18409); Mitochondrial distribution and morphology protein 12 (MDM12, Q92328); Cardiolipin synthase (CMP-forming) (CRD1, Q07560); lipase Cldp1 (CENPK1137D_3078, N1P9W4); transacylase Taz1p (CENPK1137D_1833, N1NWI7)

Metabolites:
(2E)-Hexadecenoyl-CoA; 1-MLCL(0:0/16:0/16:0/16:0); 1-palmitoylglycerol 3-phosphate; 2-MLCL(10:0/14:0/20:1(11Z)/0:0); CDP-DG(10:0/14:0); CDP-DG(16:0/16:0); CL(10:0/14:0/20:1(11Z)/22:1(11Z)); Coenzyme A; Cytidine monophosphate; Cytidine triphosphate; Glycerol 3-phosphate; Glycerone phosphate; Hydrogen Ion; NADP; NADPH; PA(10:0/14:0); PG(16:0/16:0); PGP(16:0/16:0); Palmityl-CoA; Phosphate; Pyrophosphate; Water

Reactions and transport:
1. Hydrogen Ion + Glycerone phosphate + NADPH => NADP + Glycerol 3-phosphate
2. (2E)-Hexadecenoyl-CoA + Glycerol 3-phosphate => Coenzyme A + 1-palmitoylglycerol 3-phosphate; catalyst: Glycerol-3-phosphate O-acyltransferase (GPT2, SCT1)
3. Palmityl-CoA + 1-palmitoylglycerol 3-phosphate => Coenzyme A + PA(10:0/14:0); catalyst: oleoyl-CoA: lysophosphatidate acyltransferase (LOA1, ALE1, TGL4, SLC1, TGL5)
4. Transport: PA(10:0/14:0) [Mitochondrial Outer Membrane] => PA(10:0/14:0) [Inner Membrane]; transporter: Ups1/Mdm35p heterodimer (UPS1, MDM35)
5. Transport: PA(10:0/14:0) [Endoplasmic Reticulum] => PA(10:0/14:0) [Mitochondrial Outer Membrane]; transporter: ERMES COMPLEX (MMM1, MDM12, MDM10, MDM34)
6. PA(10:0/14:0) + Cytidine triphosphate + Hydrogen Ion => CDP-DG(10:0/14:0) + Pyrophosphate; catalyst: Phosphatidate cytidylyltransferase (CDS1, TAM41); EC 2.7.7.41
7. CDP-DG(10:0/14:0) + Glycerol 3-phosphate => Cytidine monophosphate + PGP(16:0/16:0) + Hydrogen Ion; catalyst: CDP-diacylglycerol--glycerol-3-phosphate 3-phosphatidyltransferase (PGS1); EC 2.7.8.5
8. Water + PGP(16:0/16:0) => PG(16:0/16:0) + Phosphate; catalyst: Phosphatidylglycerophosphatase GEP4, mitochondrial (GEP4); EC 3.1.3.27
9. PG(16:0/16:0) + CDP-DG(16:0/16:0) => Cytidine monophosphate + Hydrogen Ion + CL(10:0/14:0/20:1(11Z)/22:1(11Z)); catalyst: Cardiolipin synthase (CMP-forming) (CRD1); EC 2.7.8.41
10. CL(10:0/14:0/20:1(11Z)/22:1(11Z)) => CL(10:0/14:0/20:1(11Z)/22:1(11Z)) (the change is not specified)
11. CL(10:0/14:0/20:1(11Z)/22:1(11Z)) => 1-MLCL(0:0/16:0/16:0/16:0); catalyst: lipase Cldp1 (CENPK1137D_3078)
12. 1-MLCL(0:0/16:0/16:0/16:0) => 2-MLCL(10:0/14:0/20:1(11Z)/0:0)
13. 2-MLCL(10:0/14:0/20:1(11Z)/0:0) => 2-MLCL(10:0/14:0/20:1(11Z)/0:0) (the change is not specified)
14. 2-MLCL(10:0/14:0/20:1(11Z)/0:0) => CL(10:0/14:0/20:1(11Z)/22:1(11Z)); catalyst: transacylase Taz1p (CENPK1137D_1833)

References:
PMID 8196651, PMID 7961476, PMID 15210723, PMID 7476212, PMID 8789261, PMID 9169874, PMID 11544256, PMID 8196765, PMID 24374639, PMID 7608137, PMID 1332308, PMID 8972579, PMID 8203164